# Fatty acid metabolism - Flagellimonas marinaquae
KEGG pathway maqi01212
Organism: Flagellimonas marinaquae (Prokaryotes > Bacteria > Bacteroidota > Flagellimonas)
The steps and any description are KEGG's general ones. This genome's genes are matched to them by orthology.
Class: Pathway map

Fatty acid biosynthesis, elongation (module M00083, complete in this genome)
(1) Acetyl-[acyl-carrier protein] + Malonyl-[acyl-carrier protein] => Acetoacetyl-[acp]. Acetyl-[acyl-carrier protein] + Malonyl-[acyl-carrier protein] <=> Acetoacetyl-[acp] + CO2 + Acyl-carrier protein (R04355, EC 2.3.1.179). Catalysed by 3-oxoacyl-[acyl-carrier-protein] synthase II: fabF (LDL77_07935).
(2) Acetoacetyl-[acp] => (3R)-3-Hydroxybutanoyl-[acyl-carrier protein]. (3R)-3-Hydroxybutanoyl-[acyl-carrier protein] + NADP+ <=> Acetoacetyl-[acp] + NADPH + H+ (R04533, EC 1.1.1.100). Catalysed by 3-oxoacyl-[acyl-carrier protein] reductase: LDL77_05240, LDL77_10020, fabG (LDL77_18050).
(3) (3R)-3-Hydroxybutanoyl-[acyl-carrier protein] => But-2-enoyl-[acyl-carrier protein]. (3R)-3-Hydroxybutanoyl-[acyl-carrier protein] <=> But-2-enoyl-[acyl-carrier protein] + H2O (R04428, EC 4.2.1.59). Catalysed by UDP-3-O-[3-hydroxymyristoyl] N-acetylglucosamine deacetylase / 3-hydroxyacyl-[acyl-carrier-protein] dehydratase: LDL77_18025.
(4) But-2-enoyl-[acyl-carrier protein] => Butyryl-[acp]. Butyryl-[acp] + NAD+ <=> But-2-enoyl-[acyl-carrier protein] + NADH + H+ (R04429, EC 1.3.1.9). Catalysed by enoyl-[acyl-carrier protein] reductase I: LDL77_19720; enoyl-[acyl-carrier protein] reductase II: LDL77_14330. Alternatively: Butyryl-[acp] + NADP+ <=> But-2-enoyl-[acyl-carrier protein] + NADPH + H+ (R04430, EC 1.3.1.10). Catalysed by enoyl-[acyl-carrier protein] reductase I: LDL77_19720.
(5) Butyryl-[acp] + Malonyl-[acyl-carrier protein] => 3-Oxohexanoyl-[acp]. Butyryl-[acp] + Malonyl-[acyl-carrier protein] <=> 3-Oxohexanoyl-[acp] + CO2 + Acyl-carrier protein (R04952, EC 2.3.1.179). Catalysed by 3-oxoacyl-[acyl-carrier-protein] synthase II: fabF.
(6) 3-Oxohexanoyl-[acp] => (3R)-3-Hydroxyhexanoyl-[acyl-carrier protein]. (3R)-3-Hydroxyhexanoyl-[acyl-carrier protein] + NADP+ <=> 3-Oxohexanoyl-[acp] + NADPH + H+ (R04953, EC 1.1.1.100). Catalysed by 3-oxoacyl-[acyl-carrier protein] reductase: LDL77_05240, LDL77_10020, fabG.
(7) (3R)-3-Hydroxyhexanoyl-[acyl-carrier protein] => trans-Hex-2-enoyl-[acp]. (3R)-3-Hydroxyhexanoyl-[acyl-carrier protein] <=> trans-Hex-2-enoyl-[acp] + H2O (R04954, EC 4.2.1.59). Catalysed by UDP-3-O-[3-hydroxymyristoyl] N-acetylglucosamine deacetylase / 3-hydroxyacyl-[acyl-carrier-protein] dehydratase: LDL77_18025.
(8) trans-Hex-2-enoyl-[acp] => Hexanoyl-[acp]. Hexanoyl-[acp] + NAD+ <=> trans-Hex-2-enoyl-[acp] + NADH + H+ (R04955, EC 1.3.1.9). Catalysed by enoyl-[acyl-carrier protein] reductase I: LDL77_19720; enoyl-[acyl-carrier protein] reductase II: LDL77_14330. Alternatively: Hexanoyl-[acp] + NADP+ <=> trans-Hex-2-enoyl-[acp] + NADPH + H+ (R04956, EC 1.3.1.10). Catalysed by enoyl-[acyl-carrier protein] reductase I: LDL77_19720.
(9) Hexanoyl-[acp] + Malonyl-[acyl-carrier protein] => 3-Oxooctanoyl-[acp]. Hexanoyl-[acp] + Malonyl-[acyl-carrier protein] <=> 3-Oxooctanoyl-[acp] + CO2 + Acyl-carrier protein (R04957, EC 2.3.1.179). Catalysed by 3-oxoacyl-[acyl-carrier-protein] synthase II: fabF.
(10) 3-Oxooctanoyl-[acp] => (3R)-3-Hydroxyoctanoyl-[acyl-carrier protein]. (3R)-3-Hydroxyoctanoyl-[acyl-carrier protein] + NADP+ <=> 3-Oxooctanoyl-[acp] + NADPH + H+ (R04536, EC 1.1.1.100). Catalysed by 3-oxoacyl-[acyl-carrier protein] reductase: LDL77_05240, LDL77_10020, fabG.
(11) (3R)-3-Hydroxyoctanoyl-[acyl-carrier protein] => trans-Oct-2-enoyl-[acp]. (3R)-3-Hydroxyoctanoyl-[acyl-carrier protein] <=> trans-Oct-2-enoyl-[acp] + H2O (R04537, EC 4.2.1.59). Catalysed by UDP-3-O-[3-hydroxymyristoyl] N-acetylglucosamine deacetylase / 3-hydroxyacyl-[acyl-carrier-protein] dehydratase: LDL77_18025.
(12) trans-Oct-2-enoyl-[acp] => Octanoyl-[acp]. Octanoyl-[acp] + NAD+ <=> trans-Oct-2-enoyl-[acp] + NADH + H+ (R04958, EC 1.3.1.9). Catalysed by enoyl-[acyl-carrier protein] reductase I: LDL77_19720; enoyl-[acyl-carrier protein] reductase II: LDL77_14330. Alternatively: Octanoyl-[acp] + NADP+ <=> trans-Oct-2-enoyl-[acp] + NADPH + H+ (R04959, EC 1.3.1.10). Catalysed by enoyl-[acyl-carrier protein] reductase I: LDL77_19720.
(13) Octanoyl-[acp] + Malonyl-[acyl-carrier protein] => 3-Oxodecanoyl-[acp]. Octanoyl-[acp] + Malonyl-[acyl-carrier protein] <=> 3-Oxodecanoyl-[acp] + CO2 + Acyl-carrier protein (R04960, EC 2.3.1.179). Catalysed by 3-oxoacyl-[acyl-carrier-protein] synthase II: fabF.
(14) 3-Oxodecanoyl-[acp] => (3R)-3-Hydroxydecanoyl-[acyl-carrier protein]. (3R)-3-Hydroxydecanoyl-[acyl-carrier protein] + NADP+ <=> 3-Oxodecanoyl-[acp] + NADPH (R04534, EC 1.1.1.100). Catalysed by 3-oxoacyl-[acyl-carrier protein] reductase: LDL77_05240, LDL77_10020, fabG.
(15) (3R)-3-Hydroxydecanoyl-[acyl-carrier protein] => trans-Dec-2-enoyl-[acp]. (3R)-3-Hydroxydecanoyl-[acyl-carrier protein] <=> trans-Dec-2-enoyl-[acp] + H2O (R04535, EC 4.2.1.59). Catalysed by UDP-3-O-[3-hydroxymyristoyl] N-acetylglucosamine deacetylase / 3-hydroxyacyl-[acyl-carrier-protein] dehydratase: LDL77_18025.
(16) trans-Dec-2-enoyl-[acp] => Decanoyl-[acp]. Decanoyl-[acp] + NAD+ <=> trans-Dec-2-enoyl-[acp] + NADH + H+ (R04961, EC 1.3.1.9). Catalysed by enoyl-[acyl-carrier protein] reductase I: LDL77_19720; enoyl-[acyl-carrier protein] reductase II: LDL77_14330. Alternatively: Decanoyl-[acp] + NADP+ <=> trans-Dec-2-enoyl-[acp] + NADPH + H+ (R04962, EC 1.3.1.10). Catalysed by enoyl-[acyl-carrier protein] reductase I: LDL77_19720.
(17) Decanoyl-[acp] + Malonyl-[acyl-carrier protein] => 3-Oxododecanoyl-[acp]. Decanoyl-[acp] + Malonyl-[acyl-carrier protein] <=> 3-Oxododecanoyl-[acp] + CO2 + Acyl-carrier protein (R04963, EC 2.3.1.179). Catalysed by 3-oxoacyl-[acyl-carrier-protein] synthase II: fabF.
(18) 3-Oxododecanoyl-[acp] => (3R)-3-Hydroxydodecanoyl-[acyl-carrier protein]. (3R)-3-Hydroxydodecanoyl-[acyl-carrier protein] + NADP+ <=> 3-Oxododecanoyl-[acp] + NADPH + H+ (R04964, EC 1.1.1.100). Catalysed by 3-oxoacyl-[acyl-carrier protein] reductase: LDL77_05240, LDL77_10020, fabG.
(19) (3R)-3-Hydroxydodecanoyl-[acyl-carrier protein] => trans-Dodec-2-enoyl-[acp]. (3R)-3-Hydroxydodecanoyl-[acyl-carrier protein] <=> trans-Dodec-2-enoyl-[acp] + H2O (R04965, EC 4.2.1.59). Catalysed by UDP-3-O-[3-hydroxymyristoyl] N-acetylglucosamine deacetylase / 3-hydroxyacyl-[acyl-carrier-protein] dehydratase: LDL77_18025.
(20) trans-Dodec-2-enoyl-[acp] => Dodecanoyl-[acyl-carrier protein]. Dodecanoyl-[acyl-carrier protein] + NAD+ <=> trans-Dodec-2-enoyl-[acp] + NADH + H+ (R04724, EC 1.3.1.9). Catalysed by enoyl-[acyl-carrier protein] reductase I: LDL77_19720; enoyl-[acyl-carrier protein] reductase II: LDL77_14330. Alternatively: Dodecanoyl-[acyl-carrier protein] + NADP+ <=> trans-Dodec-2-enoyl-[acp] + NADPH + H+ (R04725, EC 1.3.1.10). Catalysed by enoyl-[acyl-carrier protein] reductase I: LDL77_19720.
(21) Dodecanoyl-[acyl-carrier protein] + Malonyl-[acyl-carrier protein] => 3-Oxotetradecanoyl-[acp]. Dodecanoyl-[acyl-carrier protein] + Malonyl-[acyl-carrier protein] <=> 3-Oxotetradecanoyl-[acp] + CO2 + Acyl-carrier protein (R04726, EC 2.3.1.179). Catalysed by 3-oxoacyl-[acyl-carrier-protein] synthase II: fabF.
(22) 3-Oxotetradecanoyl-[acp] => (3R)-3-Hydroxytetradecanoyl-[acyl-carrier protein]. (3R)-3-Hydroxytetradecanoyl-[acyl-carrier protein] + NADP+ <=> 3-Oxotetradecanoyl-[acp] + NADPH + H+ (R04566, EC 1.1.1.100). Catalysed by 3-oxoacyl-[acyl-carrier protein] reductase: LDL77_05240, LDL77_10020, fabG.
(23) (3R)-3-Hydroxytetradecanoyl-[acyl-carrier protein] => trans-Tetradec-2-enoyl-[acp]. (3R)-3-Hydroxytetradecanoyl-[acyl-carrier protein] <=> trans-Tetradec-2-enoyl-[acp] + H2O (R04568, EC 4.2.1.59). Catalysed by UDP-3-O-[3-hydroxymyristoyl] N-acetylglucosamine deacetylase / 3-hydroxyacyl-[acyl-carrier-protein] dehydratase: LDL77_18025.
(24) trans-Tetradec-2-enoyl-[acp] => Tetradecanoyl-[acp]. Tetradecanoyl-[acp] + NAD+ <=> trans-Tetradec-2-enoyl-[acp] + NADH + H+ (R04966, EC 1.3.1.9). Catalysed by enoyl-[acyl-carrier protein] reductase I: LDL77_19720; enoyl-[acyl-carrier protein] reductase II: LDL77_14330. Alternatively: Tetradecanoyl-[acp] + NADP+ <=> trans-Tetradec-2-enoyl-[acp] + NADPH + H+ (R04967, EC 1.3.1.10). Catalysed by enoyl-[acyl-carrier protein] reductase I: LDL77_19720.
(25) Tetradecanoyl-[acp] + Malonyl-[acyl-carrier protein] => 3-Oxohexadecanoyl-[acp]. Tetradecanoyl-[acp] + Malonyl-[acyl-carrier protein] <=> 3-Oxohexadecanoyl-[acp] + CO2 + Acyl-carrier protein (R04968, EC 2.3.1.179). Catalysed by 3-oxoacyl-[acyl-carrier-protein] synthase II: fabF.
(26) 3-Oxohexadecanoyl-[acp] => (3R)-3-Hydroxypalmitoyl-[acyl-carrier protein]. (3R)-3-Hydroxypalmitoyl-[acyl-carrier protein] + NADP+ <=> 3-Oxohexadecanoyl-[acp] + NADPH + H+ (R04543, EC 1.1.1.100). Catalysed by 3-oxoacyl-[acyl-carrier protein] reductase: LDL77_05240, LDL77_10020, fabG.
(27) (3R)-3-Hydroxypalmitoyl-[acyl-carrier protein] => trans-Hexadec-2-enoyl-[acp]. (3R)-3-Hydroxypalmitoyl-[acyl-carrier protein] <=> trans-Hexadec-2-enoyl-[acp] + H2O (R04544, EC 4.2.1.59). Catalysed by UDP-3-O-[3-hydroxymyristoyl] N-acetylglucosamine deacetylase / 3-hydroxyacyl-[acyl-carrier-protein] dehydratase: LDL77_18025.
(28) trans-Hexadec-2-enoyl-[acp] => Hexadecanoyl-[acp]. Hexadecanoyl-[acp] + NAD+ <=> trans-Hexadec-2-enoyl-[acp] + NADH + H+ (R04969, EC 1.3.1.9). Catalysed by enoyl-[acyl-carrier protein] reductase I: LDL77_19720; enoyl-[acyl-carrier protein] reductase II: LDL77_14330. Alternatively: Hexadecanoyl-[acp] + NADP+ <=> trans-Hexadec-2-enoyl-[acp] + NADPH + H+ (R04970, EC 1.3.1.10). Catalysed by enoyl-[acyl-carrier protein] reductase I: LDL77_19720.

Fatty acid biosynthesis, initiation (module M00082, complete in this genome)
(1) Acetyl-CoA => Malonyl-CoA. ATP + Acetyl-CoA + HCO3- <=> ADP + Orthophosphate + Malonyl-CoA (R00742, EC 6.4.1.2). Catalysed by acetyl-CoA carboxylase, biotin carboxylase subunit: accC (LDL77_08180); acetyl-CoA carboxylase carboxyl transferase subunit alpha: LDL77_14100; acetyl-CoA carboxylase carboxyl transferase subunit beta: accD (LDL77_12800); acetyl-CoA carboxylase biotin carboxyl carrier protein: accB (LDL77_08175).
(2) Malonyl-CoA => Malonyl-[acyl-carrier protein]. Malonyl-CoA + Acyl-carrier protein <=> CoA + Malonyl-[acyl-carrier protein] (R01626, EC 2.3.1.39). Catalysed by [acyl-carrier-protein] S-malonyltransferase: fabD (LDL77_12055).
(3) From the substrate of step 1: Acetyl-CoA => Acetyl-[acyl-carrier protein]. Reaction R01624. No gene is listed for this step.
(4) Acetyl-[acyl-carrier protein] + Malonyl-[acyl-carrier protein] => Acetoacetyl-[acp]. Reaction R04355 (fabF), as in step 1 of module M00083.
  Alternative to steps 3-4: Acetyl-CoA + Malonyl-[acyl-carrier protein] => Acetoacetyl-[acp]. Acetyl-CoA + Malonyl-[acyl-carrier protein] <=> Acetoacetyl-[acp] + CoA + CO2 (R10707, EC 2.3.1.180). Catalysed by 3-oxoacyl-[acyl-carrier-protein] synthase III: LDL77_05335, LDL77_08170, LDL77_13610.

beta-Oxidation (module M00087, partly present)
(1) Palmitoyl-CoA => trans-Hexadec-2-enoyl-CoA. Palmitoyl-CoA + FAD <=> trans-Hexadec-2-enoyl-CoA + FADH2 (R01279, EC 1.3.3.6). Catalysed by acyl-CoA oxidase: LDL77_11860.
(2) trans-Hexadec-2-enoyl-CoA <=> (S)-3-Hydroxyhexadecanoyl-CoA. Reaction R04738. No gene is listed for this step.
(3) (S)-3-Hydroxyhexadecanoyl-CoA <=> 3-Oxopalmitoyl-CoA. (S)-3-Hydroxyhexadecanoyl-CoA + NAD+ <=> 3-Oxopalmitoyl-CoA + NADH + H+ (R04737, EC 1.1.1.35). Catalysed by 3-hydroxyacyl-CoA dehydrogenase: LDL77_00610.
(4) 3-Oxopalmitoyl-CoA <=> Tetradecanoyl-CoA + Acetyl-CoA. Tetradecanoyl-CoA + Acetyl-CoA <=> CoA + 3-Oxopalmitoyl-CoA (R03991, EC 2.3.1.16). Catalysed by acetyl-CoA acyltransferase: LDL77_00615.
(5) Tetradecanoyl-CoA => trans-Tetradec-2-enoyl-CoA. Tetradecanoyl-CoA + FAD <=> trans-Tetradec-2-enoyl-CoA + FADH2 (R03990, EC 1.3.3.6). Catalysed by acyl-CoA oxidase: LDL77_11860.
(6) trans-Tetradec-2-enoyl-CoA <=> (S)-3-Hydroxytetradecanoyl-CoA. Reaction R04740. No gene is listed for this step.
(7) (S)-3-Hydroxytetradecanoyl-CoA <=> 3-Oxotetradecanoyl-CoA. (S)-3-Hydroxytetradecanoyl-CoA + NAD+ <=> 3-Oxotetradecanoyl-CoA + NADH (R04739, EC 1.1.1.35). Catalysed by 3-hydroxyacyl-CoA dehydrogenase: LDL77_00610.
(8) 3-Oxotetradecanoyl-CoA <=> Lauroyl-CoA + Acetyl-CoA. Lauroyl-CoA + Acetyl-CoA <=> CoA + 3-Oxotetradecanoyl-CoA (R03858, EC 2.3.1.16). Catalysed by acetyl-CoA acyltransferase: LDL77_00615.
(9) Lauroyl-CoA => 2-trans-Dodecenoyl-CoA. Lauroyl-CoA + FAD <=> 2-trans-Dodecenoyl-CoA + FADH2 (R03857, EC 1.3.3.6). Catalysed by acyl-CoA oxidase: LDL77_11860.
(10) 2-trans-Dodecenoyl-CoA <=> (S)-3-Hydroxydodecanoyl-CoA. Reaction R04170. No gene is listed for this step.
(11) (S)-3-Hydroxydodecanoyl-CoA <=> 3-Oxododecanoyl-CoA. (S)-3-Hydroxydodecanoyl-CoA + NAD+ <=> 3-Oxododecanoyl-CoA + NADH + H+ (R04741, EC 1.1.1.35). Catalysed by 3-hydroxyacyl-CoA dehydrogenase: LDL77_00610.
(12) 3-Oxododecanoyl-CoA <=> Decanoyl-CoA + Acetyl-CoA. Decanoyl-CoA + Acetyl-CoA <=> CoA + 3-Oxododecanoyl-CoA (R04742, EC 2.3.1.16). Catalysed by acetyl-CoA acyltransferase: LDL77_00615.
(13) Decanoyl-CoA => trans-Dec-2-enoyl-CoA. Decanoyl-CoA + FAD <=> trans-Dec-2-enoyl-CoA + FADH2 (R04754, EC 1.3.3.6). Catalysed by acyl-CoA oxidase: LDL77_11860.
(14) trans-Dec-2-enoyl-CoA <=> (S)-Hydroxydecanoyl-CoA. Reaction R04744. No gene is listed for this step.
(15) (S)-Hydroxydecanoyl-CoA <=> 3-Oxodecanoyl-CoA. (S)-Hydroxydecanoyl-CoA + NAD+ <=> 3-Oxodecanoyl-CoA + NADH + H+ (R04743, EC 1.1.1.35). Catalysed by 3-hydroxyacyl-CoA dehydrogenase: LDL77_00610.
(16) 3-Oxodecanoyl-CoA <=> Octanoyl-CoA + Acetyl-CoA. Octanoyl-CoA + Acetyl-CoA <=> CoA + 3-Oxodecanoyl-CoA (R03778, EC 2.3.1.16). Catalysed by acetyl-CoA acyltransferase: LDL77_00615.
(17) Octanoyl-CoA => trans-Oct-2-enoyl-CoA. Octanoyl-CoA + FAD <=> trans-Oct-2-enoyl-CoA + FADH2 (R03777, EC 1.3.3.6). Catalysed by acyl-CoA oxidase: LDL77_11860.
(18) trans-Oct-2-enoyl-CoA <=> (S)-3-Hydroxyoctanoyl-CoA. Reaction R04746. No gene is listed for this step.
(19) (S)-3-Hydroxyoctanoyl-CoA <=> 3-Oxooctanoyl-CoA. (S)-3-Hydroxyoctanoyl-CoA + NAD+ <=> 3-Oxooctanoyl-CoA + NADH + H+ (R04745, EC 1.1.1.35). Catalysed by 3-hydroxyacyl-CoA dehydrogenase: LDL77_00610.
(20) 3-Oxooctanoyl-CoA <=> Hexanoyl-CoA + Acetyl-CoA. Hexanoyl-CoA + Acetyl-CoA <=> CoA + 3-Oxooctanoyl-CoA (R04747, EC 2.3.1.16). Catalysed by acetyl-CoA acyltransferase: LDL77_00615.
(21) Hexanoyl-CoA => trans-Hex-2-enoyl-CoA. Hexanoyl-CoA + FAD <=> trans-Hex-2-enoyl-CoA + FADH2 (R04751, EC 1.3.3.6). Catalysed by acyl-CoA oxidase: LDL77_11860.
(22) trans-Hex-2-enoyl-CoA <=> (S)-Hydroxyhexanoyl-CoA. Reaction R04749. No gene is listed for this step.
(23) (S)-Hydroxyhexanoyl-CoA <=> 3-Oxohexanoyl-CoA. (S)-Hydroxyhexanoyl-CoA + NAD+ <=> 3-Oxohexanoyl-CoA + NADH + H+ (R04748, EC 1.1.1.35). Catalysed by 3-hydroxyacyl-CoA dehydrogenase: LDL77_00610.
(24) 3-Oxohexanoyl-CoA <=> Butanoyl-CoA + Acetyl-CoA. Acetyl-CoA + Butanoyl-CoA <=> CoA + 3-Oxohexanoyl-CoA (R01177, EC 2.3.1.16, 2.3.1.9). Catalysed by acetyl-CoA C-acetyltransferase: LDL77_15385; acetyl-CoA acyltransferase: LDL77_00615.
(25) Butanoyl-CoA <=> Crotonoyl-CoA. Butanoyl-CoA + FAD <=> FADH2 + Crotonoyl-CoA (R01175, EC 1.3.3.6). Catalysed by acyl-CoA oxidase: LDL77_11860.
(26) Crotonoyl-CoA <=> (S)-3-Hydroxybutanoyl-CoA. Reaction R03026. No gene is listed for this step.
(27) (S)-3-Hydroxybutanoyl-CoA <=> Acetoacetyl-CoA. (S)-3-Hydroxybutanoyl-CoA + NAD+ <=> Acetoacetyl-CoA + NADH + H+ (R01975, EC 1.1.1.35). Catalysed by 3-hydroxyacyl-CoA dehydrogenase: LDL77_00610.
(28) Acetoacetyl-CoA <=> Acetyl-CoA. 2 Acetyl-CoA <=> CoA + Acetoacetyl-CoA (R00238, EC 2.3.1.16, 2.3.1.9). Catalysed by acetyl-CoA C-acetyltransferase: LDL77_15385; acetyl-CoA acyltransferase: LDL77_00615.

Further reactions
  (6Z,9Z,12Z,15Z,18Z,21Z)-Tetracosahexaenoyl-CoA => (2E,6Z,9Z,12Z,15Z,18Z,21Z)-Tetracosaheptaenoyl-CoA. (6Z,9Z,12Z,15Z,18Z,21Z)-Tetracosahexaenoyl-CoA + Oxygen <=> (2E,6Z,9Z,12Z,15Z,18Z,21Z)-Tetracosaheptaenoyl-CoA + Hydrogen peroxide (R07934, EC 1.3.3.6). Catalysed by acyl-CoA oxidase: LDL77_11860.
  (6Z,9Z,12Z,15Z,18Z)-Tetracosapentaenoyl-CoA => (2E,6Z,9Z,12Z,15Z,18Z)-Tetracosahexaenoyl-CoA. (6Z,9Z,12Z,15Z,18Z)-Tetracosapentaenoyl-CoA + Oxygen <=> (2E,6Z,9Z,12Z,15Z,18Z)-Tetracosahexaenoyl-CoA + Hydrogen peroxide (R07950, EC 1.3.3.6). Catalysed by acyl-CoA oxidase: LDL77_11860.
  Hexadecanoic acid => Palmitoyl-CoA. ATP + Hexadecanoic acid + CoA <=> AMP + Palmitoyl-CoA + Diphosphate (R01280, EC 6.2.1.3). Catalysed by long-chain-fatty-acid---CoA ligase: LDL77_00595.
  Hexadecanoyl-[acp] => 3-Oxostearoyl-[acp]. Hexadecanoyl-[acp] + Malonyl-[acyl-carrier protein] <=> 3-Oxostearoyl-[acp] + Acyl-carrier protein + CO2 (R07762, EC 2.3.1.179). Catalysed by 3-oxoacyl-[acyl-carrier-protein] synthase II: fabF.
  3-Oxostearoyl-[acp] => (3R)-3-Hydroxyoctadecanoyl-[acyl-carrier protein]. 3-Oxostearoyl-[acp] + NADPH + H+ <=> (3R)-3-Hydroxyoctadecanoyl-[acyl-carrier protein] + NADP+ (R07763, EC 1.1.1.100). Catalysed by 3-oxoacyl-[acyl-carrier protein] reductase: LDL77_05240, LDL77_10020, fabG.
  (2E)-Octadecenoyl-[acp] => Octadecanoyl-[acyl-carrier protein]. (2E)-Octadecenoyl-[acp] + NADH + H+ <=> Octadecanoyl-[acyl-carrier protein] + NAD+ (R07765, EC 1.3.1.9). Catalysed by enoyl-[acyl-carrier protein] reductase I: LDL77_19720; enoyl-[acyl-carrier protein] reductase II: LDL77_14330.
  Links Octadecanoyl-[acyl-carrier protein] and Oleoyl-[acyl-carrier protein]. Octadecanoyl-[acyl-carrier protein] + 2 Reduced ferredoxin + Oxygen + 2 H+ <=> Oleoyl-[acyl-carrier protein] + 2 Oxidized ferredoxin + 2 H2O (R03370, EC 1.14.19.2). Catalysed by acyl-[acyl-carrier protein] desaturase: LDL77_07750.

Modules complete in this genome
  beta-Oxidation, acyl-CoA synthesis (M00086)
  Fatty acid biosynthesis, initiation (M00082)
  Fatty acid biosynthesis, elongation (M00083)

Related pathways
  Citrate cycle (TCA cycle)
